A KEGG organism pathway
Organism: Burkholderia thailandensis E264 (Prokaryotes > Bacteria > Betaproteobacteria > Burkholderia)
The steps and any description are KEGG's general ones. This genome's genes are matched to them by orthology.

Genes
* hutH (BTH_I1820): histidine ammonia-lyase [K01745; EC 4.3.1.3]
* BTH_I0264: glycosyl transferase, group 2 family protein
* BTH_I1766: syl transferase, group 2 family protein

Name of this pathway: Cornified envelope formation - Burkholderia thailandensis E264
KEGG pathway bte04382
Class: Organismal Systems > Development and regeneration
